Fatty acid metabolism in Yarrowia lipolytica
Subsystem of Genome-scale model of Yarrowia lipolytica W29 (yhong075-sketch/iyali26_gem), a genome-scale metabolic model of Yarrowia lipolytica. It holds 32 reactions and 13 genes.

1. carnitine O-acetyltransferase (R191), EC 2.3.1.7
   acetyl-CoA + (R)-carnitine <-> CoA + O-acetylcarnitine  (cytoplasm)
   Genes: COBRAProtein225 [YALI1F28064g]
   MetaNetX MNXR101112

2. carnitine O-acetyltransferase (R193), EC 2.3.1.7
   CoA + O-acetylcarnitine <-> acetyl-CoA + (R)-carnitine  (mitochondria)
   Genes: COBRAProtein226 [YALI1B13948g]
   MetaNetX MNXR101112

3. fatty acid oxidation (C18:2) (R296)
   8 NAD + 8 CoA + 6 oxygen + 8 H2O + octadec-9-ynoyl-CoA -> 8 H+_p+1 + 8 NADH + 9 acetyl-CoA + 6 hydrogen peroxide  (peroxisome)
   Genes: COBRAProtein304 [YALI1C32886g] or COBRAProtein99 [YALI1D32754g] or COBRAProtein305 [YALI1E07899g] or COBRAProtein306 [YALI1E32603g] or COBRAProtein307 [YALI1E38912g] or (COBRAProtein308 [YALI1F14495g] and COBRAProtein82 [YALI1E22238g] and COBRAProtein45 [YALI1E18441g] and COBRAProtein309 [YALI1F29301g])

4. 3-hydroxyacyl-CoA dehydrogenase (3-oxotetradecanoyl-CoA) (R42), EC 1.1.1.35, 1.1.1.211
   (R)-3-hydroxytetradecanoyl-CoA + NAD <-> 3-oxotetradecanoyl-CoA + H+_p+1 + NADH  (peroxisome)
   Genes: COBRAProtein45 [YALI1E18441g]
   Rhea 31167, 31168; KEGG R04739; MetaNetX MNXR188207

5. acetyl-CoA C-acyltransferase (lauroyl-CoA) (R84), EC 2.3.1.16
   3-oxotetradecanoyl-CoA + CoA -> acetyl-CoA + lauroyl-CoA  (peroxisome)
   Genes: COBRAProtein82 [YALI1E22238g]

6. carnitine O-acetyltransferase (R192), EC 2.3.1.7
   acetyl-CoA + (R)-carnitine <-> CoA + O-acetylcarnitine  (peroxisome)
   Genes: COBRAProtein226 [YALI1B13948g]
   MetaNetX MNXR101112

7. peroxisomal acyl-CoA thioesterase (R619), EC 3.1.2.2, 3.1.2.-
   lauroyl-CoA + H2O -> CoA + laurate  (peroxisome)
   Genes: COBRAProtein552 [YALI1F19697g]
   Rhea 40415, 40416; MetaNetX MNXR127570

8. acetyl-CoA C-acyltransferase (myristoyl-CoA) (R81), EC 2.3.1.16
   CoA + 3-oxopalmitoyl-CoA + 4 H+_p+1 -> acetyl-CoA + myristoyl-CoA  (peroxisome)
   Genes: COBRAProtein82 [YALI1E22238g]

9. peroxisomal acyl-CoA thioesterase (R621), EC 3.1.2.2, 3.1.2.-
   myristoyl-CoA + H2O -> CoA + myristate  (peroxisome)
   Genes: COBRAProtein552 [YALI1F19697g]
   Rhea 40415, 40416; MetaNetX MNXR127570

10. 2-enoyl-CoA hydratase (3-hydroxydecanoyl-CoA) (R1499), EC 4.2.1.17
   trans-dec-2-enoyl-CoA + H2O + 4 H+_p+1 -> (R)-3-hydroxydecanoyl-CoA  (peroxisome)
   Genes: COBRAProtein45 [YALI1E18441g]

11. 3-hydroxyacyl-CoA dehydrogenase (3-oxodecanoyl-CoA) (R1517), EC 1.1.1.35, 1.1.1.211
   NAD + (R)-3-hydroxydecanoyl-CoA <-> NADH + 3-oxodecanoyl-CoA  (peroxisome)
   Genes: COBRAProtein45 [YALI1E18441g]
   Rhea 31187, 31188; KEGG R04743; MetaNetX MNXR188203

12. acetyl-CoA C-acyltransferase (octanoyl-CoA) (R85), EC 2.3.1.16, 2.3.1.9
   CoA + 3-oxodecanoyl-CoA -> acetyl-CoA + octanoyl-CoA  (peroxisome)
   Genes: COBRAProtein82 [YALI1E22238g]
   Rhea 31087, 31088; KEGG R03778; MetaNetX MNXR190501

13. peroxisomal acyl-CoA thioesterase (R623), EC 3.1.2.2, 3.1.2.-
   octanoyl-CoA + H2O -> CoA + octanoate  (peroxisome)
   Genes: COBRAProtein552 [YALI1F19697g]
   Rhea 40415, 40416; MetaNetX MNXR127570

14. 2-enoyl-CoA hydratase (3-hydroxydodecanoyl-CoA) (R1500), EC 4.2.1.17
   trans-dodec-2-enoyl-CoA + H2O + 4 H+_p+1 -> (R)-3-hydroxylauroyl-CoA  (peroxisome)
   Genes: COBRAProtein45 [YALI1E18441g]

15. 3-hydroxyacyl-CoA dehydrogenase (3-oxododecanoyl-CoA) (R1518), EC 1.1.1.35, 1.1.1.211
   NAD + (R)-3-hydroxylauroyl-CoA <-> NADH + 3-oxolauroyl-CoA  (peroxisome)
   Genes: COBRAProtein45 [YALI1E18441g]
   Rhea 31179, 31180; KEGG R04741; MetaNetX MNXR188205

16. acetyl-CoA C-acyltransferase (decanoyl-CoA) (R86), EC 2.3.1.16
   CoA + 3-oxolauroyl-CoA -> acetyl-CoA + decanoyl-CoA  (peroxisome)
   Genes: COBRAProtein82 [YALI1E22238g]
   MetaNetX MNXR152738

17. peroxisomal acyl-CoA thioesterase (R618), EC 3.1.2.2, 3.1.2.-
   decanoyl-CoA + H2O -> CoA + decanoate  (peroxisome)
   Genes: COBRAProtein552 [YALI1F19697g]
   Rhea 40415, 40416; MetaNetX MNXR127570

18. 3-hydroxyacyl-CoA dehydrogenase (3-oxohexadecanoyl-CoA) (R1519), EC 1.1.1.35, 1.1.1.211
   NAD + (R)-3-hydroxypalmitoyl-CoA <-> H+_p+1 + NADH + 3-oxopalmitoyl-CoA  (peroxisome)
   Genes: COBRAProtein45 [YALI1E18441g]
   Rhea 31159, 31160; KEGG R04737; MetaNetX MNXR192518

19. 3-hydroxyacyl-CoA dehydrogenase (3-oxooctadecanoyl-CoA) (R1520), EC 1.1.1.35
   NAD + (R)-3-hydroxyoctadecanoyl-CoA <-> H+_p+1 + NADH + 3-oxooctadecanoyl-CoA  (peroxisome)
   Genes: COBRAProtein45 [YALI1E18441g]
   Rhea 78739, 78740; MetaNetX MNXR188212

20. fatty-acid--CoA ligase (butyrate) (R1898), EC 6.2.1.3
   CoA + ATP + butyrate + H+_p+1 -> AMP + diphosphate + butanoyl-CoA  (peroxisome)
   Genes: COBRAProtein310 [YALI1E19172g]

21. peroxisomal acyl-CoA thioesterase (4:0) (R1483), EC 3.1.2.2
   H2O + butanoyl-CoA -> H+_p+1 + CoA + butyrate  (peroxisome)
   Genes: COBRAProtein552 [YALI1F19697g]

22. acyl-CoA synthetase (hexanoate) (R2043)
   CoA + ATP + hexanoate + H+_p+1 -> AMP + diphosphate + hexanoyl-CoA  (peroxisome)
   Genes: COBRAProtein310 [YALI1E19172g]

23. peroxisomal acyl-CoA thioesterase (6:0) (R1484), EC 3.1.2.2
   H2O + hexanoyl-CoA -> H+_p+1 + CoA + hexanoate  (peroxisome)
   Genes: COBRAProtein552 [YALI1F19697g]

24. peroxisomal acyl-CoA thioesterase (R620), EC 3.1.2.2, 3.1.2.-
   palmitoyl-CoA + H2O -> CoA + palmitate  (peroxisome)
   Genes: COBRAProtein552 [YALI1F19697g]
   Rhea 40415, 40416; MetaNetX MNXR127570

25. peroxisomal acyl-CoA thioesterase (R622), EC 3.1.2.2, 3.1.2.-
   stearoyl-CoA + H2O -> CoA + stearate  (peroxisome)
   Genes: COBRAProtein552 [YALI1F19697g]
   Rhea 40415, 40416; MetaNetX MNXR127570

26. peroxisomal acyl-CoA thioesterase (16:1) (R1485), EC 3.1.2.2
   H2O + palmitoleoyl-CoA -> CoA + palmitoleate  (peroxisome)
   Genes: COBRAProtein552 [YALI1F19697g]

27. peroxisomal acyl-CoA thioesterase (18:1) (R1486), EC 3.1.2.2
   H2O + oleoyl-CoA -> CoA + oleate  (peroxisome)
   Genes: COBRAProtein552 [YALI1F19697g]

28. 2-enoyl-CoA hydratase (3-hydroxytetradecanoyl-CoA) (R1501), EC 4.2.1.17
   trans-tetradec-2-enoyl-CoA + H2O -> (R)-3-hydroxytetradecanoyl-CoA  (peroxisome)
   Genes: COBRAProtein45 [YALI1E18441g]

29. 2-enoyl-CoA hydratase (3-hydroxyhexadecanoyl-CoA) (R1502), EC 4.2.1.17
   hexadec-2-enoyl-CoA + H2O -> (R)-3-hydroxypalmitoyl-CoA  (peroxisome)
   Genes: COBRAProtein45 [YALI1E18441g]

30. 2-enoyl-CoA hydratase (3-hydroxyoctadecanoyl-CoA) (R1503), EC 4.2.1.17
   trans-octadec-2-enoyl-CoA + H2O -> (R)-3-hydroxyoctadecanoyl-CoA  (peroxisome)
   Genes: COBRAProtein45 [YALI1E18441g]

31. 2-enoyl-CoA hydratase (3-hydroxyhexacosanoyl-CoA) (R1504), EC 4.2.1.17
   trans-hexacos-2-enoyl-CoA + H2O -> (R)-3-hydroxyhexacosanoyl-CoA  (peroxisome)
   Genes: COBRAProtein45 [YALI1E18441g]

32. peroxisomal acyl-CoA thioesterase (18:2) (R1873), EC 3.1.2.2
   H2O + linoleoyl-CoA -> CoA + linoleate  (peroxisome)
   Genes: COBRAProtein552 [YALI1F19697g]

Genes: COBRAProtein45, COBRAProtein82, COBRAProtein225, COBRAProtein226, COBRAProtein304, COBRAProtein99, COBRAProtein305, COBRAProtein306, COBRAProtein307, COBRAProtein308, COBRAProtein309, COBRAProtein552, COBRAProtein310